One subsystem of KBase model GCF_001951175.1, a genome-scale metabolic model of Companilactobacillus crustorum: 3 reactions.
The model file names no subsystems; reactions are grouped by the subsystem or pathway that their identifiers have in BiGG, VMH, KEGG or MetaCyc, so a group may be only a fragment of its pathway.

- NADH + CO2 + Acetyl-CoA → NAD + CoA + 3-Oxopropanoate in the cytosol. 3-Oxopropanoate:NAD+ oxidoreductase (decarboxylating, CoA-acetylating) (EC 1.2.1.18, 1.2.1.27), no gene assigned.
- L-Alanine + 3-Oxopropanoate → Pyruvate + beta-Alanine in the cytosol. L-Alanine:3-oxopropanoate aminotransferase (EC 2.6.1.18), no gene assigned.
- ATP + beta-Alanine + Pantoate → PPi + AMP + 2 H+ + PAN in the cytosol. (R)-Pantoate:beta-alanine ligase (AMP-forming) (EC 6.3.2.1), no gene assigned.

Subsystem: beta-Alanine metabolism